Exchange and demand reactions in an organism or community that the file does not name
Subsystem of SRR9274656.asm1 (Gibbons-Lab/2021_microbiome_course_data), a genome-scale metabolic model of an organism or community that the file does not name. It holds 265 reactions.

Boundary reactions, cytosol, leaves the system: P-Cresol; 4-Hydroxy-benzyl alcohol; S-Adenosyl-4-methylthio-2-oxobutanoate; Siroheme.

Boundary reactions, extracellular space, both ways: (S)-Propane-1,2-diol; 1,4-alpha-D-glucan; 2',3'-Cyclic AMP; 2',3'-Cyclic CMP; 2',3'-Cyclic GMP; 2',3'-Cyclic UMP; 2,5-diketo-D-gluconate; 2-Aminoethylphosphonate; 2-Dehydro-D-gluconate; N 2 methyl 3 5 dinitrophenyl 4 methyl 3 5 dinitroaniline; 2 methylpropanoic acid; 2-Phosphoglycolate; N N bis 3 5 dinitrotolyl amine; 3 AMP; 3 CMP; 3-Methylbutanoic acid; 3 methylbutanoic acid; 3 UMP; 4-Aminobutanoate; 4-Amino-5-hydroxymethyl-2-methylpyrimidine; Trans 4 Hydroxy L proline; 4 Oxopentanoate; 5'-deoxyribose; 5-Methylcytosine; L-alanine-D-glutamate-meso-2,6-diaminoheptanedioate-D-alanine; L-alanine-D-glutamate-meso-2,6-diaminoheptanedioate; L-alanine-D-glutamate; L-alanine-L-glutamate; Alpha L Arabinan; L-Cysteate; 3 hydroxyheptanoic acid; 3 Hydroxy 7 phenylheptanoic acid; 3 Hydroxy 6 phenylhexanoic acid; 3 Hydroxy 8 phenyloctanoic acid; 3 Hydroxy 5 phenylpentanoic acic; 3 Hydroxypentanoic acid; 4-aminobenzoate-glutamate; L Arabinitol; Acetaldehyde; N-Acetyl-D-glucosamine; N-Acetyl-L-glutamate; R Acetoin; Acetamide; Ala L asp L; Ala L glu L; Ala-L-Thr-L; D-Alanine; L-Alanine; Ala-Gln; Ala-His; Ala-Leu; L-alanylglycine; Alginate 5 units of D mannuronate completelly acetylated; Allantoin; N-Acetyl-D-glucosamine(anhydrous)N-Acetylmuramic acid; L-Arabinose; Alpha-L-Arabinan (3 subunits); L-Arginine; L-Asparagine; L-Aspartate; Biotin; Butyrate (n-C4:0); Benzoate; Calcium; L-Carnosine; Cellobiose; Cys Gly; Choline; Choline sulfate; Citrate; Chloride; Carboxymycobactin T (R=8 carbon, final carbon is carboxyl group); CO2; Carbon monoxide; Co2+; L-Carnitine; Copper; L-Cysteine; 2,3-dihydroxybenzoate; DAMP; Decanoate (n-C10:0); DCMP; DGMP; 4,5-dihydroxy-2,3-pentanedione; DIMP C10H12N4O7P; Deoxyribose; DTMP; DUMP; 1-deoxy-D-xylulose; Enterochelin; Ethanolamine; Formaldehyde; Fe2+; Iron (Fe3+); Fe(III)dicitrate; 2-3-dihydroxybenzoylserine trimer-Fe-III; Ferrypyoverdine P putida KT2440 specific; Fe-enterobactin; Folate; D-Fructose; L-Fucose; Fumarate; Sn-Glycero-3-phosphocholine; Glycerophosphoglycerol; Glycerophosphoserine; Beta D-Galactose; D-Galactose; D-Galactarate; D-Galactonate; D Galactarate; Galactitol; D-Galacturonate; Glycolaldehyde; D-Glucose; D-Glucuronate; L-Glutamine; L-Glutamate; Beta-1,3/1,4-glucan (Barley, n=4, Glc beta1->3,4 Glc); Beta-1,3/1,4-glucan (Barley, n=6, Glc beta1->3,4 Glc); Gly asn L; Gly asp L; Gly-Cys; Glycine; Gly-Gln; Gly glu L; Gly-Leu; Gly-Met; Gly-Phe; Gly pro L C7H12N2O3; Gly-Tyr; D-Glyceraldehyde; Glycine betaine; Glycerol 2-phosphate; Glycerol 3-phosphate; Glycerol; Glycolate; Glycine-glycine-glutamine tripeptide; Reduced glutathione; Guanine; H2O; Hydrogen sulfide; H+; Hydroxylamine; Bicarbonate; L-Histidine; Heptanoate; Hexanoate (n-C6:0); Isobutanol; L-Isoleucine; Indole.

Boundary reactions, extracellular space, both ways: Myo-Inositol; Iron bound extracellular staphyloferrin A; Iron bound extracellular staphyloferrin B; Potassium; L-Lactate; Lactose; L-Leucine; Laminaribiose; L-Lysine; Lysine-glutamine-glycine tripeptide; L-Lyxose; M-Xylene; D-Malate; L-Malate; Maltose; D-Mannose; 2(alpha-D-Mannosyl)-D-glycerate; Mannotetraose; Methanol; Met L ala L C8H16N2O3S; D-Methionine; L-Methionine; 1-O-methyl-Beta-D-glucuronate; L methionine R oxide; L Methionine S oxide; L-methionine-R-sulfoxide; L-Methionine Sulfoxide; Magnesium; Manganese; Molybdate; Methanesulfonate; Nitrogen; Nicotinamide; Ammonium; Nitrite; Nitrate; Nitric oxide; O2; Octadecenoate (n-C18:1); Octanoate (n-C8:0); Ornithine; Oxalate; P-methyltoluene; Phenylacetaldehyde; Phenylethyl alcohol; Phenethylamine; L-Phenylalanine; 7 Phenylheptanoic acid; 6 Phenylhexanoic acid; Protoheme; 8 Phenyloctanoic acid; 5 phenylvaleric acid; Phosphate; Pimelate; Diphosphate; Phosphonate; L-Proline; L-Prolinylglycine; O-Phospho-L-serine; Pentanoate; Putrescine; Pyoverdine P putida specific; Alpha-D-Ribose 5-phosphate; Raffinose; D-Ribose; Riboflavin C17H20N4O6; L-Rhamnose; Sulfur; Salicylate; Salmochelin-S2-Fe-III; Salmochelin-S4; Salmochelin-S4-Fe-III; Salmochelin-SX; D-Sorbitol; Selenate; D-Serine; L-Serine; Serine-glutamine-glycine tripeptide; Siroheme; Selenite; Sulfite; Sulfate; Spermidine; Staphyloferrin A; Staphyloferrin B; Succinate; Sucrose; D-tartrate; Taurine; Thiamin; L-Threonine; L-Threonine O-3-phosphate; Thymine; 2 4 6 Trinitrotoluene; Toluene; Trehalose; L-Tryptophan; Thiosulfate; L-Tyrosine; Undecaprenyl diphosphate; Undecaprenyl phosphate; UDPglucose; Uracil; Urea; L-Valine; Xanthosine 5'-phosphate; Xylotriose; D-Xylose; Xylan (4 backbone units, 1 glcur side chain); Xylobiose; Zinc.